Cardiolipin Biosynthesis CL(i-12:0/15:0/18:0/i-18:0) (SMP0232374)

Organism: Homo sapiens
Category: Metabolite Pathway / Metabolic

Description:
Cardiolipin (CL) is an important component of the inner mitochondrial membrane where it constitutes about 20% of the total lipid composition. It is essential for the optimal function of numerous enzymes that are involved in mitochondrial energy metabolism (Wikipedia). Cardiolipin biosynthesis occurs mainly in the mitochondria, but there also exists an alternative synthesis route for CDP-diacylglycerol that takes place in the endoplasmic reticulum. This second route may supplement this pathway. All membrane-localized enzymes are coloured dark green in the image. First, dihydroxyacetone phosphate (or glycerone phosphate) from glycolysis is used by the cytosolic enzyme glycerol-3-phosphate dehydrogenase [NAD(+)] to synthesize sn-glycerol 3-phosphate. Second, the mitochondrial outer membrane enzyme glycerol-3-phosphate acyltransferase esterifies an acyl-group to the sn-1 position of sn-glycerol 3-phosphate to form 1-acyl-sn-glycerol 3-phosphate (lysophosphatidic acid or LPA). Third, the enzyme 1-acyl-sn-glycerol-3-phosphate acyltransferase converts LPA into phosphatidic acid (PA or 1,2-diacyl-sn-glycerol 3-phosphate) by esterifying an acyl-group to the sn-2 position of the glycerol backbone. PA is then transferred to the inner mitochondrial membrane to continue cardiolipin synthesis. Fourth, magnesium-dependent phosphatidate cytidylyltransferase catalyzes the conversion of PA into CDP-diacylglycerol. Fifth, CDP-diacylglycerol--glycerol-3-phosphate 3-phosphatidyltransferase synthesizes phosphatidylglycerophosphate (PGP). Sixth, phosphatidylglycerophosphatase and protein-tyrosine phosphatase dephosphorylates PGP to form phosphatidylglycerol (PG). Last, cardiolipin synthase catalyzes the synthesis of cardiolipin by transferring a phosphatidyl group from a second CDP-diacylglycerol to PG. It requires a divalent metal cation cofactor.

Reactions among these elements:
1. Dihydroxyacetone phosphate + NADH => Glycerol 3-phosphate + NAD; enzyme: Glycerol-3-phosphate dehydrogenase [NAD(+)], cytoplasmic (GPD1)
2. Isododecanoyl-CoA + Glycerol 3-phosphate => Coenzyme A + LysoPA(i-12:0/0:0); enzyme: Glycerol-3-phosphate acyltransferase (GPAM)

Proteins:
Glycerol-3-phosphate dehydrogenase [NAD(+)], cytoplasmic (GPD1, P21695); 1-Acyl-sn-glycerol-3-phosphate acyltransferase epsilon (AGPAT5, Q9NUQ2); Phosphatidate cytidylyltransferase 2 (CDS2, O95674); CDP-diacylglycerol--glycerol-3-phosphate 3-phosphatidyltransferase, mitochondrial (PGS1, Q32NB8); Phosphatidylglycerophosphatase and protein-tyrosine phosphatase 1 (PTPMT1, Q8WUK0); Cardiolipin synthase (CRLS1, Q9UJA2); Glycerol-3-phosphate acyltransferase

Genes in the diagram:
GPAM

Metabolites:
Coenzyme A; Cytidine monophosphate; Cytidine triphosphate; Dihydroxyacetone phosphate; Glycerol 3-phosphate; Hydrogen Ion; Isododecanoyl-CoA; LysoPA(i-12:0/0:0); NAD; NADH; Pentadecanoyl-CoA; PG(16:0/16:0); Phosphate; Pyrophosphate; Water

References:
PMID 16678169, PMID 21173190, PMID 22409430, PMID 18238778, PMID 16460752, PMID 24549054, PMID 7772607, PMID 14702039, PMID 17974005